Cardiolipin Biosynthesis CL(a-13:0/a-17:0/i-19:0/i-17:0)[rac] (SMP0366478)

Organism: Homo sapiens
Category: Metabolite Pathway / Metabolic

Summary
Cardiolipin (CL) is an important component of the inner mitochondrial membrane where it constitutes about 20% of the total lipid composition. It is essential for the optimal function of numerous enzymes that are involved in mitochondrial energy metabolism (Wikipedia). Cardiolipin biosynthesis occurs mainly in the mitochondria, but there also exists an alternative synthesis route for CDP-diacylglycerol that takes place in the endoplasmic reticulum. This second route may supplement this pathway. All membrane-localized enzymes are coloured dark green in the image. First, dihydroxyacetone phosphate (or glycerone phosphate) from glycolysis is used by the cytosolic enzyme glycerol-3-phosphate dehydrogenase [NAD(+)] to synthesize sn-glycerol 3-phosphate. Second, the mitochondrial outer membrane enzyme glycerol-3-phosphate acyltransferase esterifies an acyl-group to the sn-1 position of sn-glycerol 3-phosphate to form 1-acyl-sn-glycerol 3-phosphate (lysophosphatidic acid or LPA). Third, the enzyme 1-acyl-sn-glycerol-3-phosphate acyltransferase converts LPA into phosphatidic acid (PA or 1,2-diacyl-sn-glycerol 3-phosphate) by esterifying an acyl-group to the sn-2 position of the glycerol backbone. PA is then transferred to the inner mitochondrial membrane to continue cardiolipin synthesis. Fourth, magnesium-dependent phosphatidate cytidylyltransferase catalyzes the conversion of PA into CDP-diacylglycerol. Fifth, CDP-diacylglycerol--glycerol-3-phosphate 3-phosphatidyltransferase synthesizes phosphatidylglycerophosphate (PGP). Sixth, phosphatidylglycerophosphatase and protein-tyrosine phosphatase dephosphorylates PGP to form phosphatidylglycerol (PG). Last, cardiolipin synthase catalyzes the synthesis of cardiolipin by transferring a phosphatidyl group from a second CDP-diacylglycerol to PG. It requires a divalent metal cation cofactor.

Reactions among these elements
1. Dihydroxyacetone phosphate + NADH => Glycerol 3-phosphate + NAD; catalyst: Glycerol-3-phosphate dehydrogenase [NAD(+)], cytoplasmic (GPD1)
2. Anteisotridecanoyl-CoA + Glycerol 3-phosphate => Coenzyme A + LysoPA(a-13:0/0:0); catalyst: Glycerol-3-phosphate acyltransferase (GPAM)
3. LysoPA(a-13:0/0:0) + Anteisoheptadecanoyl-CoA => PA(a-13:0/a-17:0) + Coenzyme A; catalyst: 1-Acyl-sn-glycerol-3-phosphate acyltransferase epsilon (AGPAT5)
4. Cytidine triphosphate + PA(a-13:0/a-17:0) => Pyrophosphate + CDP-DG(a-13:0/a-17:0); catalyst: Phosphatidate cytidylyltransferase 2 (CDS2)
5. CDP-DG(a-13:0/a-17:0) + Glycerol 3-phosphate => PGP(a-13:0/a-17:0) + Cytidine monophosphate; catalyst: CDP-diacylglycerol--glycerol-3-phosphate 3-phosphatidyltransferase, mitochondrial (PGS1)

Proteins
Glycerol-3-phosphate dehydrogenase [NAD(+)], cytoplasmic (GPD1, P21695); 1-Acyl-sn-glycerol-3-phosphate acyltransferase epsilon (AGPAT5, Q9NUQ2); Phosphatidate cytidylyltransferase 2 (CDS2, O95674); CDP-diacylglycerol--glycerol-3-phosphate 3-phosphatidyltransferase, mitochondrial (PGS1, Q32NB8); Phosphatidylglycerophosphatase and protein-tyrosine phosphatase 1 (PTPMT1, Q8WUK0); Cardiolipin synthase (CRLS1, Q9UJA2); Glycerol-3-phosphate acyltransferase

Genes in the diagram
GPAM

Metabolites
Anteisoheptadecanoyl-CoA; Anteisotridecanoyl-CoA; CDP-DG(a-13:0/a-17:0); CDP-DG(i-19:0/i-17:0); Coenzyme A; Cytidine monophosphate; Cytidine triphosphate; Dihydroxyacetone phosphate; Glycerol 3-phosphate; Hydrogen Ion; LysoPA(a-13:0/0:0); NAD; NADH; PA(a-13:0/a-17:0); PG(16:0/16:0); PGP(a-13:0/a-17:0); Phosphate; Pyrophosphate; Water

References
PMID 16678169, PMID 21173190, PMID 22409430, PMID 18238778, PMID 16460752, PMID 24549054, PMID 7772607, PMID 14702039, PMID 17974005